AGORA2 Bacteroides fragilis NCTC 9343: Lipopolysaccharide biosynthesis
Organism: Bacteroides fragilis NCTC 9343
30 reactions and 11 genes.

- D-Arabinose 5-phosphate + H2O + Phosphoenolpyruvate ⇌ 3-Deoxy-D-manno-octulosonate 8-phosphate + phosphate in the cytosol. 3-deoxy-D-manno-octulosonic-acid 8-phosphate synthease, reversible (EC 2.5.1.55), encoded by 6666666.58860.peg.948. MetaNetX MNXR3176.
- H2O + 3-Deoxy-D-manno-octulosonate 8-phosphate → 3-Deoxy-D-manno-2-octulosonate + phosphate in the cytosol. 3-deoxy-manno-octulosonate-8-phosphatase (EC 3.1.3.45), encoded by 6666666.58860.peg.3242. MetaNetX MNXR3175.
- CTP + 3-Deoxy-D-manno-2-octulosonate → CMP-3-deoxy-D-manno-octulosonate + Diphosphate in the cytosol. 3-deoxy-manno-octulosonate cytidylyltransferase (EC 2.7.7.38), encoded by 6666666.58860.peg.2317. MetaNetX MNXR69298.
- CMP-3-deoxy-D-manno-octulosonate + KDO-lipid IV(A) ⇌ CMP + H+ + KDO(2)-lipid IV(A) in the cytosol. 3-deoxy-D-manno-octulosonic acid transferase (EC 2.4.99.13), no gene assigned. MetaNetX MNXR3620.
- Dodecanoyl-ACP (n-C12:0ACP) + KDO(2)-lipid IV(A) → acyl carrier protein + KDO(2)-lipid IV(A) with laurate in the cytosol. Endotoxin Synthesis (lauroyl transferase) (EC 2.3.1.-), encoded by 6666666.58860.peg.3799. MetaNetX MNXR37169.
- KDO(2)-lipid IV(A) with laurate + Myristoyl-ACP (n-C14:0ACP) → acyl carrier protein + KDO(2)-lipid (A) in the cytosol. Endotoxin Synthesis (myristoyl transferase) (EC 2.3.1.-), no gene assigned. MetaNetX MNXR26675.
- ADP-L-glycero-D-manno-heptose + KDO(2)-lipid (A) → ADP + H+ + heptosyl-kdo2-lipidA in the cytosol. heptosyltransferase I (LPS core synthesis) (EC 2.4.1.-), no gene assigned. MetaNetX MNXR2941.
- ADP-L-glycero-D-manno-heptose + heptosyl-kdo2-lipidA → ADP + H+ + heptosyl-heptosyl-kdo2-lipidA in the cytosol. heptosyltransferase II (LPS core synthesis) (EC 2.4.1.-), no gene assigned. MetaNetX MNXR2942.
- ATP + heptosyl-heptosyl-kdo2-lipidA → ADP + H+ + phospho-heptosyl-heptosyl-kdo2-lipidA in the cytosol. LPS heptose kinase I (LPS core synthesis) (EC 2.7.1.166), no gene assigned. MetaNetX MNXR69227.
- ADP-L-glycero-D-manno-heptose + phospho-heptosyl-heptosyl-kdo2-lipidA → ADP + H+ + heptosyl-phospho-heptosyl-heptosyl-kdo2-lipidA in the cytosol. heptosyltransferase III (LPS core synthesis) (EC 2.4.1.-), no gene assigned. MetaNetX MNXR83108.
- ATP + heptosyl-phospho-heptosyl-heptosyl-kdo2-lipidA → ADP + H+ + phospho-heptosyl-phospho-heptosyl-heptosyl-kdo2-lipidA in the cytosol. LPS heptose kinase II (LPS core synthesis) (EC 2.7.1.167), no gene assigned. MetaNetX MNXR69228.
- CMP-3-deoxy-D-manno-octulosonate + phospho-heptosyl-phospho-heptosyl-heptosyl-kdo2-lipidA → CMP + H+ + kdo-phospho-heptosyl-phospho-heptosyl-heptosyl-kdo2-lipidA in the cytosol. 3-deoxy-D-manno-octulosonic acid transferase III (LPS core biosynthesis) (EC 2.4.99.12), no gene assigned. MetaNetX MNXR69478.
- dTDP-L-rhamnose + kdo-phospho-heptosyl-phospho-heptosyl-heptosyl-kdo2-lipidA → dTDP + H+ + inner core oligosaccharide lipid A (E coli) in the cytosol. rhamnosyltransferase I (LPS core biosynthesis) (EC 2.4.1.-), no gene assigned. MetaNetX MNXR94267.
- inner core oligosaccharide lipid A (E coli) + UDPglucose → glucosyl-inner core oligosaccharide lipid A + H+ + UDP in the cytosol. glucosyltransferase I (LPS core synthesis) (EC 2.4.1.-), no gene assigned. MetaNetX MNXR94192.
- glucosyl-inner core oligosaccharide lipid A + UDPglucose → galactosyl-glucosyl-inner core oligosaccharide lipid A + H+ + UDP in the cytosol. galactosyltransferase I (LPS core synthesis) (EC 2.4.1.-), no gene assigned. MetaNetX MNXR69104.
- galactosyl-glucosyl-inner core oligosaccharide lipid A + UDPglucose → glucosyl-galactosyl-glucosyl-inner core oligosaccharide lipid A + H+ + UDP in the cytosol. glucosyltransferase II (LPS core synthesis) (EC 2.4.1.-), no gene assigned. MetaNetX MNXR69158.
- glucosyl-galactosyl-glucosyl-inner core oligosaccharide lipid A + UDPglucose → glucosyl-glucosyl-galactosyl-glucosyl-inner core oligosaccharide lipid A + H+ + UDP in the cytosol. glucosyltransferase III (LPS core synthesis) (EC 2.4.1.-), no gene assigned. MetaNetX MNXR69159.
- ADP-L-glycero-D-manno-heptose + glucosyl-glucosyl-galactosyl-glucosyl-inner core oligosaccharide lipid A → ADP + core oligosaccharide lipid A + H+ in the cytosol. heptosyltransferase IV (LPS core synthesis) (EC 2.4.1.56), no gene assigned. MetaNetX MNXR83109.
- CMP-3-deoxy-D-manno-octulosonate + 2,3,23-Tetrakis(beta-hydroxymyristoyl)-D-glucosaminyl-1,6-beta-D-glucosamine 1,4-bisphosphate → CMP + H+ + KDO-lipid IV(A) in the cytosol. 3-deoxy-D-manno-octulosonic acid transferase (EC 2.4.99.12), no gene assigned. MetaNetX MNXR3619.
- Sedoheptulose 7-phosphate ⇌ D-Glycero-D-manno-heptose 7-phosphate in the cytosol. sedoheptulose 7-phosphate isomerase (reversible) (EC 5.3.1.-), no gene assigned. MetaNetX MNXR19002.
- ATP + D-Glycero-D-manno-heptose 7-phosphate → ADP + D-Glycero-D-manno-heptose 1,7-bisphosphate + H+ in the cytosol. D-glycero-D-manno-heptose 7-phosphate kinase (EC 2.7.1.167, 2.7.7.70), no gene assigned. MetaNetX MNXR58824.
- D-Glycero-D-manno-heptose 1,7-bisphosphate + H2O → D-Glycero-D-manno-heptose 1-phosphate + phosphate in the cytosol. D-glycero-D-manno-heptose 1,7-bisphosphate phosphatase (EC 3.1.3.82, 3.1.3.83), no gene assigned. MetaNetX MNXR2786.
- ATP + D-Glycero-D-manno-heptose 1-phosphate + H+ → ADP-D-glycero-D-manno-heptose + Diphosphate in the cytosol. D-glycero-D-manno-hepose 1-phosphate adenyltransferase (EC 2.7.1.167, 2.7.7.70), no gene assigned. MetaNetX MNXR74523.
- ADP-D-glycero-D-manno-heptose → ADP-L-glycero-D-manno-heptose in the cytosol. ADP-D-glycero-D-manno-heptose epimerase (EC 5.1.3.20), no gene assigned. MetaNetX MNXR74422.
- dTDP-4-dehydro-6-deoxy-L-mannose(2-) + H+ + NADPH ⇌ dTDP-L-rhamnose + NADP+ in the cytosol. dTDP-4-dehydrorhamnose reductase, reversible (EC 1.1.1.133), encoded by 6666666.58860.peg.1295 or 6666666.58860.peg.1931 or 6666666.58860.peg.2288. MetaNetX MNXR69950.
- H2O + UDP-3-O-(3-hydroxytetradecanoyl)-N-acetylglucosamine → Acetate + UDP-3-O-(3-hydroxytetradecanoyl)-D-glucosamine in the cytosol. UDP-3-O-acetylglucosamine deacetylase (EC 3.5.1.108), no gene assigned. MetaNetX MNXR56025.
- (R)-3-Hydroxytetradecanoyl-[acyl-carrier protein] + UDP-3-O-(3-hydroxytetradecanoyl)-D-glucosamine → acyl carrier protein + H+ + UDP-2,3-bis(3-hydroxytetradecanoyl)glucosamine in the cytosol. UDP-3-O-(3-hydroxymyristoyl)glucosamine acyltransferase (EC 2.3.1.191), encoded by 6666666.58860.peg.839. MetaNetX MNXR38093.
- 2,3-Bis(3-hydroxytetradecanoyl)-beta-D-glucosaminyl 1-phosphate + UDP-2,3-bis(3-hydroxytetradecanoyl)glucosamine → H+ + Lipid A Disaccharide + UDP in the cytosol. Lipid A disaccaride synthase (EC 2.4.1.182), encoded by 6666666.58860.peg.704 or 6666666.58860.peg.3405. MetaNetX MNXR55674.
- ATP + Lipid A Disaccharide → ADP + H+ + 2,3,23-Tetrakis(beta-hydroxymyristoyl)-D-glucosaminyl-1,6-beta-D-glucosamine 1,4-bisphosphate in the cytosol. Tetraacyldisaccharide 4kinase (EC 2.7.1.130), encoded by 6666666.58860.peg.3418. MetaNetX MNXR5010.
- H2O + UDP-2,3-bis(3-hydroxytetradecanoyl)glucosamine → 2 H+ + 2,3-Bis(3-hydroxytetradecanoyl)-beta-D-glucosaminyl 1-phosphate + UMP in the cytosol. UDP-sugar hydrolase (EC 3.6.1.45), no gene assigned. MetaNetX MNXR5314.

Genes: 6666666.58860.peg.3799, 6666666.58860.peg.2317, 6666666.58860.peg.3242, 6666666.58860.peg.948, 6666666.58860.peg.704, 6666666.58860.peg.3405, 6666666.58860.peg.1295, 6666666.58860.peg.1931, 6666666.58860.peg.2288, 6666666.58860.peg.3418, 6666666.58860.peg.839